Gut microbiome atlas model msp_0429: Thiamine metabolism
Organism: Alistipes timonensis (metagenomic species pangenome msp_0429)
9 reactions.
The model file names no subsystems; reactions are grouped by the subsystem or pathway that their identifiers have in BiGG, VMH, KEGG or MetaCyc, so a group may be only a fragment of its pathway.

1. ATP:4-amino-5-hydroxymethyl-2-methylpyrimidine 5-phosphotransferase (rxn02484), EC 2.7.1.49
   ATP + Toxopyrimidine => ADP + 4-Amino-5-phosphomethyl-2-methylpyrimidine  (cytosol)

2. ATP:4-amino-2-methyl-5-phosphomethylpyrimidine phosphotransferase (rxn03108), EC 2.7.4.7
   ATP + 4-Amino-5-phosphomethyl-2-methylpyrimidine <=> ADP + 4-Amino-2-methyl-5-diphosphomethylpyrimidine  (cytosol)

3. 2-Methyl-4-amino-5-hydroxymethylpyrimidine-diphosphate:4-methyl-5- (rxn02305), EC 2.5.1.3
   H+ + 4-Methyl-5--2-phosphoethyl-thiazole + 4-Amino-2-methyl-5-diphosphomethylpyrimidine <=> PPi + Thiamine phosphate  (cytosol)

4. ATP:thiamin-phosphate phosphotransferase (rxn00438), EC 2.7.4.16
   ATP + Thiamine phosphate <=> ADP + TPP  (cytosol)

5. Thiamin diphosphate phosphohydrolase (rxn00436), EC 3.6.1.15
   H2O + TPP => Phosphate + H+ + Thiamine phosphate  (cytosol)

6. thiamin phosphatase, extracellular (rxn01539), EC 3.1.3.-, 3.1.3.2
   H2O + Thiamine phosphate => Phosphate + H+ + Thiamin  (cytosol)

7. ATP:thiamin pyrophosphotransferase (rxn00440), EC 2.7.6.2
   ATP + Thiamin => AMP + TPP  (cytosol)

8. ATP:thiamin pyrophosphotransferase (rxn00437), EC 2.7.4.15, 2.7.6.2
   ATP + TPP <=> ADP + Thiamin triphosphate  (cytosol)

9. 1-Deoxy-D-xylulose-5-phosphate pyruvate-lyase (carboxylating) (rxn03909), EC 2.2.1.7
   Pyruvate + H+ + Glyceraldehyde3-phosphate => CO2 + 1-deoxy-D-xylulose5-phosphate  (cytosol)